NP_bin_38_pep (JianfengLiu1/Biohydrogen_GEMs_iMeta), a genome-scale metabolic model of an organism or community that the file does not name: subsystems with one or two reactions
The model file names no subsystems; reactions are grouped by the subsystem or pathway that their identifiers have in BiGG, VMH, KEGG or MetaCyc, so a group may be only a fragment of its pathway.

1. Tripeptide (LalaDgluMdap) transport via ABC system (periplasm)
   L-alanine-D-glutamate-meso-2,6-diaminoheptanedioate [periplasm] + ATP [cytosol] + H2O [cytosol] => L-alanine-D-glutamate-meso-2,6-diaminoheptanedioate [cytosol] + ADP [cytosol] + H+ [cytosol] + Phosphate [cytosol]
2. UDP-N-acetylmuramate:L-alanyl-gamma-D-glutamyl-meso-diaminopimelate ligase
   L-alanine-D-glutamate-meso-2,6-diaminoheptanedioate + ATP + UDP-N-acetylmuramate => ADP + H+ + Phosphate + UDP-N-acetylmuramoyl-L-alanyl-D-gamma-glutamyl-meso-2,6-diaminopimelate  (cytosol)
Subsystem: Murein Recycling

1. O3-Acetyl-L-serine acetate-lyase (adding hydrogen sulfide), cytosol, EC 2.5.1.47
   O-Acetyl-L-serine + Selenide => Acetate + Selenocysteine  (cytosol)
2. Selenocysteine lyase (nadph)
   NADPH + Selenocysteine => L-Alanine + NADP+ + Selenide  (cytosol)
   Genes: NP_bin_38_GM000058
Subsystem: Selenoamino acid metabolism

1. Acetyl-CoA synthetase
   Acetate + ATP + CoA => Acetyl-CoA + AMP + Diphosphate  (cytosol)
Subsystem: Energy Production and Conversion

1. Acetoin dehydrogenase
   R Acetoin + CoA + NAD+ => Acetaldehyde + Acetyl-CoA + H+ + NADH  (cytosol)
Subsystem: Alternate Carbon, Butanediol Metabolism

1. Adenylate kinase (d form)
   DAMP + DATP <=> 2 DADP  (cytosol)
   Genes: NP_bin_38_GM000525
2. ADPglucose diphosphatase, EC 3.6.1.13, 3.6.1.21, 3.6.1.9
   ADPglucose + H2O => AMP + D-Glucose 1-phosphate + 2 H+  (cytosol)
Subsystem: Nucleotides

1. DGTP:pyruvate 2-O-phosphotransferase, cytosol, EC 2.7.1.40
   DGDP + H+ + Phosphoenolpyruvate => DGTP + Pyruvate  (cytosol)
2. Deoxyadenosine kinase, EC 2.7.1.145, 2.7.1.74, 2.7.1.76
   ATP + Deoxyadenosine => ADP + DAMP + H+  (cytosol)
Subsystem: Purine metabolism

1. 2-Oxogluterate dehydrogenase, EC 1.2.1.52, 1.2.4.2, 1.8.1.4, 2.3.1.61
   2-Oxoglutarate + CoA + NAD+ => CO2 + NADH + Succinyl-CoA  (cytosol)
2. Malate dehydrogenase, EC 1.1.1.299, 1.1.1.37
   L-Malate + NAD+ <=> H+ + NADH + Oxaloacetate  (cytosol)
   Genes: NP_bin_38_GM000031
Subsystem: Citric Acid Cycle

1. D-alanine transaminase, EC 2.6.1.21
   2-Oxoglutarate + D-Alanine <=> D-Glutamate + Pyruvate  (cytosol)
Subsystem: Stickland Reaction

1. Alcohol dehydrogenase  glycerol  NADP, EC 1.1.1.2, 1.1.1.21, 1.1.1.372, 1.1.1.72
   D-Glyceraldehyde + H+ + NADPH <=> Glycerol + NADP+  (cytosol)
Subsystem: Glycerolipid metabolism

1. Aspartate transaminase, EC 2.6.1.1
   2-Oxoglutarate + L-Aspartate <=> L-Glutamate + Oxaloacetate  (cytosol)
Subsystem: Alanine and Aspartate Metabolism

1. Beta alanyl L alanine transport via ABC system  periplasm
   ATP [cytosol] + Beta alanylL alanine [periplasm] + H2O [cytosol] => ADP [cytosol] + Beta alanylL alanine [cytosol] + H+ [cytosol] + Phosphate [cytosol]
Subsystem: Transport, ABC system

1. Benzoate CoA ligase, EC 6.2.1.25
   ATP + Benzoate + CoA + 4 H+ => AMP + Benzoyl-CoA + Diphosphate  (cytosol)
2. Benzoylsuccinyl-CoA thiolase
   CoA + 4 H+ + O-Succinylbenzoyl-CoA <=> Benzoyl-CoA + Succinyl-CoA  (cytosol)
Subsystem: Aromatic Compound degradation

1. Catalase, EC 1.11.1.21, 1.11.1.6
   2 Hydrogen peroxide => 2 H2O + O2  (cytosol)
Subsystem: ROS Detoxification

1. Serine O-acetyltransferase, EC 2.3.1.30
   Acetyl-CoA + L-Serine <=> O-Acetyl-L-serine + CoA  (cytosol)
   Genes: NP_bin_38_GM000032
2. Cysteine synthase, EC 2.5.1.47, 2.5.1.65
   O-Acetyl-L-serine + Hydrogen sulfide => Acetate + L-Cysteine + H+  (cytosol)
   Genes: NP_bin_38_GM000033
Subsystem: Cysteine Metabolism

1. CYTBD2
   2 H+ [cytosol] + Menaquinol 8 [cytosol] + 0.5 O2 [cytosol] => H2O [cytosol] + 2 H+ [extracellular space] + Menaquinone 8 [cytosol]
Subsystem: Redox Metabolism

1. Beta alanine L alanine dipeptidase
   Beta alanylL alanine + H2O => D-Alanine + L-Alanine  (cytosol)
Subsystem: Alternate Carbon and Nitrogen source, Dipeptide Metabolism

1. D Lysine2 oxoglutarate aminotransferase
   2-Oxoglutarate + D-Lysine <=> 6-Amino-2-oxohexanoate + D-Glutamate  (cytosol)
2. D Lysinepyruvate aminotransferase
   D-Lysine + Pyruvate <=> 6-Amino-2-oxohexanoate + D-Alanine  (cytosol)
Subsystem: Lysine metabolism

1. Dihydrouracil dehydrogenase (NADP), EC 1.3.1.2
   5,6-dihydrouracil + NADP+ <=> H+ + NADPH + Uracil  (cytosol)
Subsystem: Pyrimidine catabolism

1. Fatty acid  CoA ligase  tetradecanoate
   ATP + CoA + Tetradecanoate (n-C14:0) => AMP + Diphosphate + Tetradecanoyl-CoA (n-C14:0CoA)  (cytosol)
   Genes: NP_bin_38_GM000261
Subsystem: Fatty Acid Degradation

1. Formate dehydrogenase, EC 1.2.1.2
   Formate + NAD+ => CO2 + NADH  (cytosol)
Subsystem: Methane metabolism

1. Ferripyoverdine complex formation  P putida KT2440 specific
   Iron (Fe3+) + Pyoverdine P putida specific <=> Ferrypyoverdine P putida KT2440 specific  (extracellular space)
   Genes: none (spontaneous)
Subsystem: Iron uptake and metabolism

1. Ferredoxin---NADP+ reductase, EC 1.18.1.2
   2 Reduced ferredoxin + H+ + NADP+ <=> 2 Oxidized ferredoxin + NADPH  (cytosol)
Subsystem: Photosynthesis

1. Glycine hydroxymethyltransferase, reversible, EC 2.1.2.1
   L-Serine + 5,6,7,8-Tetrahydrofolate <=> Glycine + H2O + 5,10-Methylenetetrahydrofolate  (cytosol)
   Genes: NP_bin_38_GM000346
2. Glycine C-acetyltransferase, EC 2.3.1.29, 2.3.1.37
   Acetyl-CoA + Glycine <=> L-2-Amino-3-oxobutanoate + CoA  (cytosol)
Subsystem: Glycine and Serine Metabolism

1. MECDPDH4E
   2-C-methyl-D-erythritol 2,4-cyclodiphosphate + Reduced ferredoxin + H+ <=> Oxidized ferredoxin + 1-hydroxy-2-methyl-2-(E)-butenyl 4-diphosphate + H2O  (cytosol)
   Genes: NP_bin_38_GM000093
Subsystem: Terpenoid backbone biosynthesis

1. 2-C-methyl-D-erythritol 4-phosphate cytidylyltransferase
   2-C-methyl-D-erythritol 4-phosphate + CTP + H+ => 4-(cytidine 5'-diphospho)-2-C-methyl-D-erythritol + Diphosphate  (cytosol)
Subsystem: Cofactor and Prosthetic Group Biosynthesis, Terpenoid backbone biosynthesis

1. METRR
   L-Methionine <=> D-Methionine  (cytosol)
Subsystem: Cysteine and methionine metabolism

1. 5-methyltetrahydropteroyltriglutamate methyltransferase
   S-Adenosyl-L-homocysteine + H+ + 5 Methyltetrahydropteroyltri L glutamate C25H36N8O12 <=> S-Adenosyl-L-methionine + Tetrahydropteroyltri L glutamate C24H34N8O12  (cytosol)
2. Phospho-threonine phosphatase
   H2O + L-Threonine O-3-phosphate <=> Phosphate + L-Threonine  (cytosol)
   Genes: NP_bin_38_GM000172
Subsystem: Amino Acid Metabolism

1. NAD diphosphatase, peroxisomal
   H2O + NAD+ <=> AMP + NMN + 2 H+  (cytosol)
   Genes: NP_bin_38_GM000360
Subsystem: Lipid Metabolism

1. NADH dehydrogenase (ubiquinone-8 & 3.5 protons), EC 1.6.5.3
   4.5 H+ [cytosol] + NADH [cytosol] + Ubiquinone-8 [cytosol] => 3.5 H+ [extracellular space] + NAD+ [cytosol] + Ubiquinol-8 [cytosol]
   Genes: NP_bin_38_GM000532 and NP_bin_38_GM000533 and NP_bin_38_GM000534
Subsystem: Oxidoreduction of electron transfer metabolites

1. Nicotinate-mononucleotide adenylyltransferase, EC 6.3.5.1
   ATP + Deamino-NAD+ + L-Glutamine + H2O => AMP + L-Glutamate + H+ + NAD+ + Diphosphate  (cytosol)
   Genes: NP_bin_38_GM000091
2. Nicotinamide ribonucleotide phosphohydrolase, EC 3.1.3.-, 3.1.3.5
   H2O + NMN => Phosphate + N Ribosylnicotinamide  (cytosol)
   Genes: NP_bin_38_GM000355 or NP_bin_38_GM000430
Subsystem: NAD Metabolism

1. NAPRTase (rev), EC 2.4.2.11
   H+ + Nicotinate + 5-Phospho-alpha-D-ribose 1-diphosphate <=> Nicotinate D-ribonucleotide + Diphosphate  (cytosol)
Subsystem: Nicotinate and nicotinamide metabolism

1. N-Formyl-L-glutamate amidohydrolase, EC 3.5.1.68
   N-Formyl-L-glutamate + H2O => Formate + L-Glutamate + H+  (cytosol)
2. Phosphoribosylpyrophosphate synthetase, EC 2.7.6.1
   ATP + Alpha-D-Ribose 5-phosphate <=> AMP + H+ + 5-Phospho-alpha-D-ribose 1-diphosphate  (cytosol)
   Genes: NP_bin_38_GM000387
Subsystem: Histidine metabolism

1. Nitrite Reductase (Ubiquinole-8, periplasm)
   2 H+ [periplasm] + Nitrite [periplasm] + 3 Ubiquinol-8 [cytosol] => 2 H2O [periplasm] + Ammonium [periplasm] + 3 Ubiquinone-8 [cytosol]
Subsystem: Nitrogen metabolism

1. Inorganic diphosphatase, EC 3.6.1.1
   H2O + Diphosphate => H+ + 2 Phosphate  (cytosol)
   Genes: NP_bin_38_GM000355 or NP_bin_38_GM000381
2. Inorganic triphosphatase, EC 3.6.1.25
   H2O + Inorganic triphosphate => H+ + Phosphate + Diphosphate  (cytosol)
   Genes: NP_bin_38_GM000355
Subsystem: Anaplerotic Reactions

1. Pseudouridylate synthase
   Alpha-D-Ribose 5-phosphate + Uracil => H2O + Pseudouridine 5 phosphate  (cytosol)
Subsystem: Translation

1. D-ribulokinase (D-ribulose), EC 2.7.1.16, 2.7.1.47
   ATP + D-Ribulose => ADP + H+ + D-Ribulose 5-phosphate  (cytosol)
Subsystem: Pentose and glucuronate interconversions

1. TGTpts
   Phosphoenolpyruvate [cytosol] + Tagatose [extracellular space] => Pyruvate [cytosol] + D-Tagatose 6-phosphate [cytosol]
Subsystem: PEP-dependent transporter

1. 5,6,7,8-Tetrahydrofolate:NAD+ oxidoreductase, EC 1.5.1.3
   Folate + 2 H+ + 2 NADH => 2 NAD+ + 5,6,7,8-Tetrahydrofolate  (cytosol)
Subsystem: Folate biosynthesis

1. UDP-N-acetyl-D-glucosamine 2-epimerase (Hydrolysis), EC 3.2.1.183, 5.1.3.14, 5.1.3.7
   H2O + UDP-N-acetyl-D-glucosamine <=> N-Acetyl-D-mannosamine + H+ + UDP  (cytosol)
   Genes: NP_bin_38_GM000037
2. UDP-N-acetylglucosamine 4-epimerase, EC 5.1.3.2, 5.1.3.7
   UDP-N-acetyl-D-glucosamine <=> UDP-N-acetyl-D-galactosamine  (cytosol)
   Genes: NP_bin_38_GM000364
Subsystem: Aminosugar metabolism

1. UDP-N-acetylglucosamine diphosphorylase
   N-Acetyl-D-glucosamine 1-phosphate + UTP + H+ => Diphosphate + UDP-N-acetyl-D-glucosamine  (cytosol)
   Genes: NP_bin_38_GM000573
2. UDP-N-acetylglucosamine 1-carboxyvinyltransferase
   Phosphoenolpyruvate + UDP-N-acetyl-D-glucosamine => Phosphate + UDP-N-acetyl-3-O-(1-carboxyvinyl)-D-glucosamine  (cytosol)
Subsystem: Cell Wall/Membrane/Envelope Metabolism

1. UAGHD
   H+ + NADH + UDP-N-acetyl-3-O-(1-carboxyvinyl)-D-glucosamine => NAD+ + UDP-N-acetylmuramate  (cytosol)
Subsystem: Amino sugar and nucleotide sugar metabolism

1. UDP N acetylglucosamine diphosphorylase, EC 2.7.7.23
   N-Acetyl-D-glucosamine 1-phosphate + H+ + UTP <=> Diphosphate + UDP-N-acetyl-D-galactosamine  (cytosol)
   Genes: NP_bin_38_GM000573
Subsystem: Glutamate metabolism

1. YUMP synthetase
   Alpha-D-Ribose 5-phosphate + Uracil <=> H2O + Pseudouridine 5 phosphate  (cytosol)
   Genes: NP_bin_38_GM000206 or NP_bin_38_GM000550
Subsystem: Purine and Pyrimidine Biosynthesis

1. Cation Diffusion Facilitator (Cdf) Tcdb:2.A.4.2.3
   Zinc [extracellular space] => Zinc [cytosol]
   Genes: NP_bin_38_GM000260 or NP_bin_38_GM000536
Subsystem: Channel-type facilitator

1. ATP maintenance requirement, EC 3.6.1.15, 3.6.1.3, 3.6.1.5
   ATP + H2O => ADP + H+ + Phosphate  (cytosol)
Subsystem: Biomass and maintenance functions